Galactose metabolism in an organism or community that the file does not name
Subsystem of bin71.mdl (vicru93/Community-scale-metabolic-modelling-in-AD), a genome-scale metabolic model of an organism or community that the file does not name. It holds 22 reactions and 32 genes.
The model file names no subsystems; reactions are grouped by the subsystem or pathway that their identifiers have in BiGG, VMH, KEGG or MetaCyc, so a group may be only a fragment of its pathway.

- H2O + Galactinol <-> Galactose + L-Inositol in the cytosol. 3-O-alpha-D-Galactosyl-1D-myo-inositol galactohydrolase (EC 3.2.1.22), encoded by bin71_SPAdes_re-assembly_contigs.fa_assembly.RAST.CDS.130_mRNA and bin71_SPAdes_re-assembly_contigs.fa_assembly.RAST.CDS.130 and bin71_SPAdes_re-assembly_contigs.fa_assembly.RAST.CDS.1803 and bin71_SPAdes_re-assembly_contigs.fa_assembly.RAST.CDS.1803_mRNA and bin71_SPAdes_re-assembly_contigs.fa_assembly.RAST.CDS.1494 and bin71_SPAdes_re-assembly_contigs.fa_assembly.RAST.CDS.1494_mRNA.
- NADPH + H+ + Galactose <-> NADP + Dulcose in the cytosol. galactitol:NADP+ 1-oxidoreductase (EC 1.1.1.21), encoded by bin71_SPAdes_re-assembly_contigs.fa_assembly.RAST.CDS.1637 and bin71_SPAdes_re-assembly_contigs.fa_assembly.RAST.CDS.1637_mRNA.
- H2O + Epimelibiose <-> Galactose + D-Mannose in the cytosol. Epimelibiose galactohydrolase (EC 3.2.1.22), encoded by bin71_SPAdes_re-assembly_contigs.fa_assembly.RAST.CDS.130_mRNA and bin71_SPAdes_re-assembly_contigs.fa_assembly.RAST.CDS.130 and bin71_SPAdes_re-assembly_contigs.fa_assembly.RAST.CDS.1803 and bin71_SPAdes_re-assembly_contigs.fa_assembly.RAST.CDS.1803_mRNA and bin71_SPAdes_re-assembly_contigs.fa_assembly.RAST.CDS.1494 and bin71_SPAdes_re-assembly_contigs.fa_assembly.RAST.CDS.1494_mRNA.
- H2O + Melibiose <-> D-Glucose + Galactose in the cytosol. melibiose galactohydrolase (EC 3.2.1.22), encoded by bin71_SPAdes_re-assembly_contigs.fa_assembly.RAST.CDS.130_mRNA and bin71_SPAdes_re-assembly_contigs.fa_assembly.RAST.CDS.130 and bin71_SPAdes_re-assembly_contigs.fa_assembly.RAST.CDS.1803 and bin71_SPAdes_re-assembly_contigs.fa_assembly.RAST.CDS.1803_mRNA and bin71_SPAdes_re-assembly_contigs.fa_assembly.RAST.CDS.1494 and bin71_SPAdes_re-assembly_contigs.fa_assembly.RAST.CDS.1494_mRNA.
- H2O + Galactosylglycerol <-> Glycerol + Galactose in the cytosol. Galactosylglycerol galactohydrolase (EC 3.2.1.22), encoded by bin71_SPAdes_re-assembly_contigs.fa_assembly.RAST.CDS.130_mRNA and bin71_SPAdes_re-assembly_contigs.fa_assembly.RAST.CDS.130 and bin71_SPAdes_re-assembly_contigs.fa_assembly.RAST.CDS.1803 and bin71_SPAdes_re-assembly_contigs.fa_assembly.RAST.CDS.1803_mRNA and bin71_SPAdes_re-assembly_contigs.fa_assembly.RAST.CDS.1494 and bin71_SPAdes_re-assembly_contigs.fa_assembly.RAST.CDS.1494_mRNA.
- ATP + Galactose -> ADP + H+ + D-Galactose 1-phosphate in the cytosol. ATP:D-galactose 1-phosphotransferase (EC 2.7.1.6), encoded by bin71_SPAdes_re-assembly_contigs.fa_assembly.RAST.CDS.2177 and bin71_SPAdes_re-assembly_contigs.fa_assembly.RAST.CDS.2177_mRNA.
- UTP + D-Galactose 1-phosphate -> PPi + UDP-galactose in the cytosol. UTP:alpha-D-galactose-1-phosphate uridylyltransferase (EC 2.7.7.10), encoded by bin71_SPAdes_re-assembly_contigs.fa_assembly.RAST.CDS.255_mRNA and bin71_SPAdes_re-assembly_contigs.fa_assembly.RAST.CDS.255.
- UDP-glucose <-> UDP-galactose in the cytosol. UDPglucose 4-epimerase (EC 5.1.3.2), encoded by bin71_SPAdes_re-assembly_contigs.fa_assembly.RAST.CDS.1471_mRNA and bin71_SPAdes_re-assembly_contigs.fa_assembly.RAST.CDS.1471.
- UDP-glucose + D-Galactose 1-phosphate <-> UDP-galactose + Glucose-1-phosphate in the cytosol. UDPglucose:alpha-D-galactose-1-phosphate uridylyltransferase (EC 2.7.7.12), encoded by bin71_SPAdes_re-assembly_contigs.fa_assembly.RAST.CDS.255_mRNA and bin71_SPAdes_re-assembly_contigs.fa_assembly.RAST.CDS.255.
- ATP + alpha-D-Galactose <-> ADP + H+ + D-Galactose 1-phosphate in the cytosol. ATP:D-galactose 1-phosphotransferase (EC 2.7.1.6), encoded by bin71_SPAdes_re-assembly_contigs.fa_assembly.RAST.CDS.2177 and bin71_SPAdes_re-assembly_contigs.fa_assembly.RAST.CDS.2177_mRNA.
- H2O + Melibiitol <-> Galactose + Sorbitol in the cytosol. Melibiitol galactohydrolase (EC 3.2.1.22), encoded by bin71_SPAdes_re-assembly_contigs.fa_assembly.RAST.CDS.130_mRNA and bin71_SPAdes_re-assembly_contigs.fa_assembly.RAST.CDS.130 and bin71_SPAdes_re-assembly_contigs.fa_assembly.RAST.CDS.1803 and bin71_SPAdes_re-assembly_contigs.fa_assembly.RAST.CDS.1803_mRNA and bin71_SPAdes_re-assembly_contigs.fa_assembly.RAST.CDS.1494 and bin71_SPAdes_re-assembly_contigs.fa_assembly.RAST.CDS.1494_mRNA.
- Galactose <-> alpha-D-Galactose in the cytosol. D-galactose 1-epimerase, encoded by bin71_SPAdes_re-assembly_contigs.fa_assembly.RAST.CDS.266 and bin71_SPAdes_re-assembly_contigs.fa_assembly.RAST.CDS.266_mRNA.
- H2O + LACT <-> Galactose + ALPHA-D-GLUCOSE in the cytosol. Lactose galactohydrolase (EC 3.2.1.23, 3.2.1.108), encoded by bin71_SPAdes_re-assembly_contigs.fa_assembly.RAST.CDS.1078 and bin71_SPAdes_re-assembly_contigs.fa_assembly.RAST.CDS.1285 and bin71_SPAdes_re-assembly_contigs.fa_assembly.RAST.CDS.1271_mRNA and bin71_SPAdes_re-assembly_contigs.fa_assembly.RAST.CDS.1285_mRNA and bin71_SPAdes_re-assembly_contigs.fa_assembly.RAST.CDS.1078_mRNA and bin71_SPAdes_re-assembly_contigs.fa_assembly.RAST.CDS.160_mRNA and bin71_SPAdes_re-assembly_contigs.fa_assembly.RAST.CDS.160 and bin71_SPAdes_re-assembly_contigs.fa_assembly.RAST.CDS.1271.
- NAD + Galactitol 1-phosphate <-> NADH + H+ + D-Tagatose 6-phosphate in the cytosol. Galactitol-1-phosphate:NAD oxidoreductase (EC 1.1.1.-, 1.1.1.251), encoded by bin71_SPAdes_re-assembly_contigs.fa_assembly.RAST.CDS.2299 and bin71_SPAdes_re-assembly_contigs.fa_assembly.RAST.CDS.2299_mRNA.
- UTP + D-Tagatose 6-phosphate -> UDP + H+ + D-Tagatose 1,6-biphosphate in the cytosol. UTP:D-Tagatose 6-phosphate 1-phosphotransferase (EC 2.7.1.11), encoded by bin71_SPAdes_re-assembly_contigs.fa_assembly.RAST.CDS.1770_mRNA and bin71_SPAdes_re-assembly_contigs.fa_assembly.RAST.CDS.1442_mRNA and bin71_SPAdes_re-assembly_contigs.fa_assembly.RAST.CDS.1442 and bin71_SPAdes_re-assembly_contigs.fa_assembly.RAST.CDS.1770.
- ATP + D-Tagatose 6-phosphate <-> ADP + H+ + D-Tagatose 1,6-biphosphate in the cytosol. ATP:D-tagatose-6-phosphate 1-phosphotransferase (EC 2.7.1.144, 2.7.1.11, 2.7.1.56), encoded by bin71_SPAdes_re-assembly_contigs.fa_assembly.RAST.CDS.1770_mRNA and bin71_SPAdes_re-assembly_contigs.fa_assembly.RAST.CDS.1442_mRNA and bin71_SPAdes_re-assembly_contigs.fa_assembly.RAST.CDS.1442 and bin71_SPAdes_re-assembly_contigs.fa_assembly.RAST.CDS.1770.
- ITP + D-Tagatose 6-phosphate <-> H+ + IDP + D-Tagatose 1,6-biphosphate in the cytosol. ITP:D-Tagatose 6-phosphate 1-phosphotransferase (EC 2.7.1.11), encoded by bin71_SPAdes_re-assembly_contigs.fa_assembly.RAST.CDS.1770_mRNA and bin71_SPAdes_re-assembly_contigs.fa_assembly.RAST.CDS.1442_mRNA and bin71_SPAdes_re-assembly_contigs.fa_assembly.RAST.CDS.1442 and bin71_SPAdes_re-assembly_contigs.fa_assembly.RAST.CDS.1770.
- CTP + D-Tagatose 6-phosphate -> H+ + CDP + D-Tagatose 1,6-biphosphate in the cytosol. CTP:D-Tagatose 6-phosphate 1-phosphotransferase (EC 2.7.1.11), encoded by bin71_SPAdes_re-assembly_contigs.fa_assembly.RAST.CDS.1770_mRNA and bin71_SPAdes_re-assembly_contigs.fa_assembly.RAST.CDS.1442_mRNA and bin71_SPAdes_re-assembly_contigs.fa_assembly.RAST.CDS.1442 and bin71_SPAdes_re-assembly_contigs.fa_assembly.RAST.CDS.1770.
- H2O + N-Acetyl-D-galactosamine 6-phosphate <-> Acetate + D-Galactosamine 6-phosphate in the cytosol. N-Acetyl-D-galactosamine 6-phosphate amidohydrolase (EC 3.5.1.25), encoded by bin71_SPAdes_re-assembly_contigs.fa_assembly.RAST.CDS.2073_mRNA and bin71_SPAdes_re-assembly_contigs.fa_assembly.RAST.CDS.2073.
- H2O + Stachyose -> Galactose + Melitose in the cytosol. a-galactosidase (stachyose) (EC 3.2.1.22), encoded by bin71_SPAdes_re-assembly_contigs.fa_assembly.RAST.CDS.130_mRNA and bin71_SPAdes_re-assembly_contigs.fa_assembly.RAST.CDS.130 and bin71_SPAdes_re-assembly_contigs.fa_assembly.RAST.CDS.1803 and bin71_SPAdes_re-assembly_contigs.fa_assembly.RAST.CDS.1803_mRNA and bin71_SPAdes_re-assembly_contigs.fa_assembly.RAST.CDS.1494 and bin71_SPAdes_re-assembly_contigs.fa_assembly.RAST.CDS.1494_mRNA.
- H2O + Melitose -> Sucrose + Galactose in the cytosol. Raffinose galactohydrolase (EC 3.2.1.22), encoded by bin71_SPAdes_re-assembly_contigs.fa_assembly.RAST.CDS.130_mRNA and bin71_SPAdes_re-assembly_contigs.fa_assembly.RAST.CDS.130 and bin71_SPAdes_re-assembly_contigs.fa_assembly.RAST.CDS.1803 and bin71_SPAdes_re-assembly_contigs.fa_assembly.RAST.CDS.1803_mRNA and bin71_SPAdes_re-assembly_contigs.fa_assembly.RAST.CDS.1494 and bin71_SPAdes_re-assembly_contigs.fa_assembly.RAST.CDS.1494_mRNA.
- H2O + Manninotriose -> Galactose + Melibiose in the cytosol. rxn03838 (EC 3.2.1.22), encoded by bin71_SPAdes_re-assembly_contigs.fa_assembly.RAST.CDS.130_mRNA and bin71_SPAdes_re-assembly_contigs.fa_assembly.RAST.CDS.130 and bin71_SPAdes_re-assembly_contigs.fa_assembly.RAST.CDS.1803 and bin71_SPAdes_re-assembly_contigs.fa_assembly.RAST.CDS.1803_mRNA and bin71_SPAdes_re-assembly_contigs.fa_assembly.RAST.CDS.1494 and bin71_SPAdes_re-assembly_contigs.fa_assembly.RAST.CDS.1494_mRNA.

Genes: bin71_SPAdes_re-assembly_contigs.fa_assembly.RAST.CDS.1770_mRNA, bin71_SPAdes_re-assembly_contigs.fa_assembly.RAST.CDS.1442_mRNA, bin71_SPAdes_re-assembly_contigs.fa_assembly.RAST.CDS.1442, bin71_SPAdes_re-assembly_contigs.fa_assembly.RAST.CDS.1770, bin71_SPAdes_re-assembly_contigs.fa_assembly.RAST.CDS.130_mRNA, bin71_SPAdes_re-assembly_contigs.fa_assembly.RAST.CDS.130, bin71_SPAdes_re-assembly_contigs.fa_assembly.RAST.CDS.1803, bin71_SPAdes_re-assembly_contigs.fa_assembly.RAST.CDS.1803_mRNA, bin71_SPAdes_re-assembly_contigs.fa_assembly.RAST.CDS.1494, bin71_SPAdes_re-assembly_contigs.fa_assembly.RAST.CDS.1494_mRNA, bin71_SPAdes_re-assembly_contigs.fa_assembly.RAST.CDS.1637, bin71_SPAdes_re-assembly_contigs.fa_assembly.RAST.CDS.1637_mRNA, bin71_SPAdes_re-assembly_contigs.fa_assembly.RAST.CDS.1471_mRNA, bin71_SPAdes_re-assembly_contigs.fa_assembly.RAST.CDS.1471, bin71_SPAdes_re-assembly_contigs.fa_assembly.RAST.CDS.2299, bin71_SPAdes_re-assembly_contigs.fa_assembly.RAST.CDS.2299_mRNA, bin71_SPAdes_re-assembly_contigs.fa_assembly.RAST.CDS.255_mRNA, bin71_SPAdes_re-assembly_contigs.fa_assembly.RAST.CDS.255, bin71_SPAdes_re-assembly_contigs.fa_assembly.RAST.CDS.2073_mRNA, bin71_SPAdes_re-assembly_contigs.fa_assembly.RAST.CDS.2073, bin71_SPAdes_re-assembly_contigs.fa_assembly.RAST.CDS.2177, bin71_SPAdes_re-assembly_contigs.fa_assembly.RAST.CDS.2177_mRNA, bin71_SPAdes_re-assembly_contigs.fa_assembly.RAST.CDS.266, bin71_SPAdes_re-assembly_contigs.fa_assembly.RAST.CDS.266_mRNA, bin71_SPAdes_re-assembly_contigs.fa_assembly.RAST.CDS.1078, bin71_SPAdes_re-assembly_contigs.fa_assembly.RAST.CDS.1285, bin71_SPAdes_re-assembly_contigs.fa_assembly.RAST.CDS.1271_mRNA, bin71_SPAdes_re-assembly_contigs.fa_assembly.RAST.CDS.1285_mRNA, bin71_SPAdes_re-assembly_contigs.fa_assembly.RAST.CDS.1078_mRNA, bin71_SPAdes_re-assembly_contigs.fa_assembly.RAST.CDS.160_mRNA, bin71_SPAdes_re-assembly_contigs.fa_assembly.RAST.CDS.160, bin71_SPAdes_re-assembly_contigs.fa_assembly.RAST.CDS.1271